# Cardiolipin Biosynthesis CL(12:0/13:0/16:0/19:0) (SMP0616340)

Organism: Rattus norvegicus
Category: Metabolite Pathway / Metabolic
Propagated by homology from SMP0189540

## Description
Cardiolipin (CL) is an important component of the inner mitochondrial membrane where it constitutes about 20% of the total lipid composition. It is essential for the optimal function of numerous enzymes that are involved in mitochondrial energy metabolism (Wikipedia). Cardiolipin biosynthesis occurs mainly in the mitochondria, but there also exists an alternative synthesis route for CDP-diacylglycerol that takes place in the endoplasmic reticulum. This second route may supplement this pathway. All membrane-localized enzymes are coloured dark green in the image. First, dihydroxyacetone phosphate (or glycerone phosphate) from glycolysis is used by the cytosolic enzyme glycerol-3-phosphate dehydrogenase [NAD(+)] to synthesize sn-glycerol 3-phosphate. Second, the mitochondrial outer membrane enzyme glycerol-3-phosphate acyltransferase esterifies an acyl-group to the sn-1 position of sn-glycerol 3-phosphate to form 1-acyl-sn-glycerol 3-phosphate (lysophosphatidic acid or LPA). Third, the enzyme 1-acyl-sn-glycerol-3-phosphate acyltransferase converts LPA into phosphatidic acid (PA or 1,2-diacyl-sn-glycerol 3-phosphate) by esterifying an acyl-group to the sn-2 position of the glycerol backbone. PA is then transferred to the inner mitochondrial membrane to continue cardiolipin synthesis. Fourth, magnesium-dependent phosphatidate cytidylyltransferase catalyzes the conversion of PA into CDP-diacylglycerol. Fifth, CDP-diacylglycerol--glycerol-3-phosphate 3-phosphatidyltransferase synthesizes phosphatidylglycerophosphate (PGP). Sixth, phosphatidylglycerophosphatase and protein-tyrosine phosphatase dephosphorylates PGP to form phosphatidylglycerol (PG). Last, cardiolipin synthase catalyzes the synthesis of cardiolipin by transferring a phosphatidyl group from a second CDP-diacylglycerol to PG. It requires a divalent metal cation cofactor.

## References
PMID 15057822, PMID 22673903, PMID 15489334, PMID 15632090